Cardiolipin Biosynthesis CL(10:0/i-13:0/a-15:0/i-18:0) (SMP0180825)

Organism: Homo sapiens
Category: Metabolite Pathway / Metabolic

Reactions among these elements:
1. Dihydroxyacetone phosphate + NADH => Glycerol 3-phosphate + NAD; catalyst: Glycerol-3-phosphate dehydrogenase [NAD(+)], cytoplasmic (GPD1)
2. Decanoyl-CoA + Glycerol 3-phosphate => Coenzyme A + LysoPA(10:0/0:0); catalyst: Glycerol-3-phosphate acyltransferase (GPAM), glycerol-3-phosphate acyltransferase
3. LysoPA(10:0/0:0) + Isotridecanoyl-CoA => Coenzyme A + PA(10:0/i-13:0); catalyst: 1-Acyl-sn-glycerol-3-phosphate acyltransferase epsilon

Proteins:
Glycerol-3-phosphate dehydrogenase [NAD(+)], cytoplasmic (GPD1, P21695); 1-Acyl-sn-glycerol-3-phosphate acyltransferase epsilon (AGPAT5, Q9NUQ2); Phosphatidate cytidylyltransferase 2 (CDS2, O95674); CDP-diacylglycerol--glycerol-3-phosphate 3-phosphatidyltransferase, mitochondrial (PGS1, Q32NB8); Phosphatidylglycerophosphatase and protein-tyrosine phosphatase 1 (PTPMT1, Q8WUK0); Cardiolipin synthase (CRLS1, Q9UJA2); Glycerol-3-phosphate acyltransferase

Genes in the diagram:
GPAM

Metabolites:
CDP-DG(a-15:0/i-18:0); Coenzyme A; Cytidine monophosphate; Cytidine triphosphate; Decanoyl-CoA; Dihydroxyacetone phosphate; Glycerol 3-phosphate; Hydrogen Ion; Isotridecanoyl-CoA; LysoPA(10:0/0:0); NAD; NADH; PA(10:0/i-13:0); PG(16:0/16:0); Phosphate; Pyrophosphate; Water

Summary:
Cardiolipin (CL) is an important component of the inner mitochondrial membrane where it constitutes about 20% of the total lipid composition. It is essential for the optimal function of numerous enzymes that are involved in mitochondrial energy metabolism (Wikipedia). Cardiolipin biosynthesis occurs mainly in the mitochondria, but there also exists an alternative synthesis route for CDP-diacylglycerol that takes place in the endoplasmic reticulum. This second route may supplement this pathway. All membrane-localized enzymes are coloured dark green in the image. First, dihydroxyacetone phosphate (or glycerone phosphate) from glycolysis is used by the cytosolic enzyme glycerol-3-phosphate dehydrogenase [NAD(+)] to synthesize sn-glycerol 3-phosphate. Second, the mitochondrial outer membrane enzyme glycerol-3-phosphate acyltransferase esterifies an acyl-group to the sn-1 position of sn-glycerol 3-phosphate to form 1-acyl-sn-glycerol 3-phosphate (lysophosphatidic acid or LPA). Third, the enzyme 1-acyl-sn-glycerol-3-phosphate acyltransferase converts LPA into phosphatidic acid (PA or 1,2-diacyl-sn-glycerol 3-phosphate) by esterifying an acyl-group to the sn-2 position of the glycerol backbone. PA is then transferred to the inner mitochondrial membrane to continue cardiolipin synthesis. Fourth, magnesium-dependent phosphatidate cytidylyltransferase catalyzes the conversion of PA into CDP-diacylglycerol. Fifth, CDP-diacylglycerol--glycerol-3-phosphate 3-phosphatidyltransferase synthesizes phosphatidylglycerophosphate (PGP). Sixth, phosphatidylglycerophosphatase and protein-tyrosine phosphatase dephosphorylates PGP to form phosphatidylglycerol (PG). Last, cardiolipin synthase catalyzes the synthesis of cardiolipin by transferring a phosphatidyl group from a second CDP-diacylglycerol to PG. It requires a divalent metal cation cofactor.

References:
PMID 16678169, PMID 21173190, PMID 22409430, PMID 18238778, PMID 16460752, PMID 24549054, PMID 7772607, PMID 14702039, PMID 17974005